Alanine, aspartate and glutamate metabolism - Mesorhizobium sp. INR15
KEGG pathway meir00250
Organism: Mesorhizobium sp. INR15 (Prokaryotes > Bacteria > Alphaproteobacteria > Hyphomicrobiales)
Genes are placed on KEGG's reference pathway by orthology. The organism may not use every step.
Only part of this genome's gene assignments is listed here.
Class: Metabolism > Amino acid metabolism

[Reactions]
- L-Glutamate <=> Ammonia + 2-Oxoglutarate. L-Glutamate + NADP+ + H2O <=> 2-Oxoglutarate + Ammonia + NADPH + H+ (R00248, EC 1.4.1.13). Catalysed by glutamate synthase (NADPH) large chain: gltB (GA829_10665).
- L-Glutamine + 2-Oxoglutarate => L-Glutamate. 2 L-Glutamate + NADP+ <=> L-Glutamine + 2-Oxoglutarate + NADPH + H+ (R00114, EC 1.4.1.13). Catalysed by glutamate synthase (NADPH) large chain: gltB.
- L-Glutamine => Ammonia + L-Glutamate. L-Glutamine + H2O <=> L-Glutamate + Ammonia (R00256, EC 6.3.5.5). Catalysed by carbamoyl-phosphate synthase large subunit: carB (GA829_12560); carbamoyl-phosphate synthase small subunit: carA (GA829_12640).
- L-Glutamine => Carbamoyl phosphate. 2 ATP + L-Glutamine + HCO3- + H2O <=> 2 ADP + Orthophosphate + L-Glutamate + Carbamoyl phosphate (R00575, EC 6.3.5.5). Catalysed by carbamoyl-phosphate synthase large subunit: carB; carbamoyl-phosphate synthase small subunit: carA.
- (S)-1-Pyrroline-5-carboxylate <=> L-Glutamate. (S)-1-Pyrroline-5-carboxylate + NAD+ + 2 H2O <=> L-Glutamate + NADH + H+ (R00707, EC 1.2.1.88). Catalysed by RHH-type transcriptional regulator, proline utilization regulon repressor / proline dehydrogenase / delta 1-pyrroline-5-carboxylate dehydrogenase: putA (GA829_19085).
- (S)-1-Pyrroline-5-carboxylate <=> L-Glutamate. (S)-1-Pyrroline-5-carboxylate + NADP+ + 2 H2O <=> L-Glutamate + NADPH + H+ (R00708, EC 1.2.1.88). Catalysed by RHH-type transcriptional regulator, proline utilization regulon repressor / proline dehydrogenase / delta 1-pyrroline-5-carboxylate dehydrogenase: putA.
- L-Alanine => Pyruvate. L-Alanine + Glyoxylate <=> Pyruvate + Glycine (R00369, EC 2.6.1.44). Catalysed by alanine-glyoxylate transaminase / serine-glyoxylate transaminase / serine-pyruvate transaminase: GA829_06055.
- N-(L-Arginino)succinate => Fumarate. N-(L-Arginino)succinate <=> Fumarate + L-Arginine (R01086, EC 4.3.2.1). Catalysed by argininosuccinate lyase: argH (GA829_08780).
